1496.5909.PATRIC.KEGGprot.bhi (csbl/cdifficile_diet_interactions): Vitamin B6 metabolism
Organism: an organism or community that the file does not name
10 reactions and 5 genes.
The model file names no subsystems; reactions are grouped by the subsystem or pathway that their identifiers have in BiGG, VMH, KEGG or MetaCyc, so a group may be only a fragment of its pathway.
Gene identifiers with a prefix, such as cdc:CD196_1982, appear to be sequence matches in KEGG and can belong to other species.

- 4-(Phosphonooxy)-threonine + H2O -> 4-Hydroxy-L-threonine + Phosphate in the cytosol. O-Phospho-4-hydroxy-L-threonine phospho-lyase (adding water) (EC 4.2.3.1), encoded by cdc:CD196_1982 or bcg:BCG9842_B3356.
- Pyridoxol + ATP <-> Pyridoxine phosphate + ADP + H+ in the cytosol. 2.7.1.35 (Plastidal) (EC 2.7.1.-), encoded by cdf:CD630_13530.
- O2 + Pyridoxine phosphate -> Pyridoxal phosphate + H2O2 in the cytosol. 1.4.3.5 (Plastidal), encoded by metz:METMT2_0748.
- Pyridoxal + ATP <-> Pyridoxal phosphate + ADP + H+ in the cytosol. Rxnbwi-11.D (EC 2.7.1.35), encoded by cdf:CD630_13530.
- PM + ATP <-> Pyridoxamine phosphate + ADP + H+ in the cytosol. 2.7.1.35 (Plastidal), encoded by cdf:CD630_13530.
- H2O + O2 + Pyridoxamine phosphate -> NH3 + Pyridoxal phosphate + H2O2 in the cytosol. 1.4.3.5 (Plastidal), encoded by metz:METMT2_0748.
- O2 + Pyridoxol -> H2O2 + Pyridoxal in the cytosol. Pyridoxine:oxygen oxidoreductase (deaminating) (EC 1.1.3.12, 1.4.3.5), encoded by metz:METMT2_0748.
- PM + H2O + O2 -> NH3 + H2O2 + Pyridoxal in the cytosol. Pyridoxamine:oxygen oxidoreductase (deaminating) (EC 1.4.3.5), encoded by metz:METMT2_0748.
- NAD + 4-(Phosphonooxy)-threonine <-> 2-Amino-3-oxo-4-phosphonooxybutyrate + NADH + H+ in the cytosol. NAD-dependent threonine 4-phosphate dehydrogenase (EC 1.1.1.262), encoded by rhj:HZY79_12550.
- H+ + 2-Amino-3-oxo-4-phosphonooxybutyrate -> 3-Amino-2-oxopropyl phosphate + CO2 in the cytosol. rxn05116, encoded by rhj:HZY79_12550.